One subsystem of Mb_iAF692 (ankueken/concordant_complexes), a genome-scale metabolic model of an organism or community that the file does not name: 6 reactions and 6 genes.

1. phosphoadenylyl sulfate reductase thioredoxin, EC 1.8.4.8
   3 Phosphoadenylyl sulfate + Reduced thioredoxin -> 2 H + Adenosine 3 5 bisphosphate + Sulfite + Oxidized thioredoxin  (cytosol)
   Genes: MBd0299 or MBd4226
   Note: PROTEIN_ASSOCIATION: CysH
PROTEIN_CLASS: 1.8.4.8

2. serine O acetyltransferase, EC 2.3.1.30
   Acetyl CoA + L Serine <-> O Acetyl L serine + Coenzyme A  (cytosol)
   Genes: MBd0950
   Note: PROTEIN_ASSOCIATION: CysE
PROTEIN_CLASS: 2.3.1.30

3. cysteine synthase reversible
   O Acetyl L serine + Hydrogen sulfide <-> Acetate + L Cysteine + H  (cytosol)
   Genes: MBd0949
   Note: PROTEIN_ASSOCIATION: CysK
PROTEIN_CLASS:

4. Cysteine Desulfhydrase, EC 4.4.1.1, 4.4.1.28, 4.4.1.8
   L Cysteine + H2O -> Hydrogen sulfide + Ammonium + Pyruvate  (cytosol)
   Genes: MBd2586
   Note: PROTEIN_ASSOCIATION: Mgl
PROTEIN_CLASS: 4.1.99.1

5. Cysteinyl tRNA synthetase, EC 6.1.1.15, 6.1.1.16
   ATP + L Cysteine + tRNA Cys R -> AMP + L Cysteinyl tRNA Cys + Diphosphate  (cytosol)
   Genes: MBd3705
   Note: PROTEIN_ASSOCIATION: CysS
PROTEIN_CLASS: 6.1.1.16

6. thiosulfate reductase
   H2 + Thiosulfate -> Hydrogen sulfide + Sulfite  (cytosol)
   Note: PROTEIN_ASSOCIATION:
PROTEIN_CLASS:

Subsystem: Cysteine Metabolism